De Novo Triacylglycerol Biosynthesis TG(i-24:0/14:0/17:0) (SMP0111712, PW112755)

Organism: Bos taurus
Category: Metabolic
Propagated by homology from PW043447

Description
A triglyceride (TG, triacylglycerol, TAG, or triacylglyceride) is an ester derived from glycerol and three fatty acids. Triglycerides are the main constituents of body fat in humans and other animals, as well as vegetable fat. They are also present in the blood to enable the bidirectional transference of adipose fat and blood glucose from the liver, and are a major component of human skin oils (Wikipedia). De novo biosynthesis of triglycerides is also known as the phosphatidic acid pathway, and it is mainly associated with the liver and adipose tissue. All membrane-localized enzymes are coloured dark green in the image. First, dihydroxyacetone phosphate (or glycerone phosphate) from glycolysis is used by the cytosolic enzyme glycerol-3-phosphate dehydrogenase [NAD(+)] to synthesize sn-glycerol 3-phosphate. Second, the mitochondrial outer membrane enzyme glycerol-3-phosphate acyltransferase esterifies an acyl-group to the sn-1 position of sn-glycerol 3-phosphate to form 1-acyl-sn-glycerol 3-phosphate (lysophosphatidic acid or LPA). The next three steps are localized to the endoplasmic reticulum membrane. The enzyme 1-acyl-sn-glycerol-3-phosphate acyltransferase converts LPA into phosphatidic acid (1,2-diacyl-sn-glycerol 3-phosphate) by esterifying an acyl-group to the sn-2 position of the glycerol backbone. Next, magnesium-dependent phosphatidate phosphatase catalyzes the conversion of phosphatidic acid into diacylglycerol. Last, the enzyme diacylglycerol O-acyltransferase synthesizes triacylglycerol from diacylglycerol and a fatty acyl-CoA.

Reactions and transport
1. NADH + Dihydroxyacetone phosphate + Hydrogen Ion => NAD + Glycerol 3-phosphate; enzyme: Glycerol-3-phosphate dehydrogenase [NAD(+)], cytoplasmic (GPD1)
2. Isotetracosanoyl-CoA + Glycerol 3-phosphate => Coenzyme A + LPA(i-24:0/0:0); enzyme: Dihydroxyacetone phosphate acyltransferase (GNPAT)
3. Transport: LPA(i-24:0/0:0) [Mitochondrial Outer Membrane] => LPA(i-24:0/0:0) [Endoplasmic Reticulum Membrane]
4. LPA(i-24:0/0:0) + Tetradecanoyl-CoA => Coenzyme A + PA(i-24:0/14:0); enzyme: 1-acyl-sn-glycerol-3-phosphate acyltransferase alpha (AGPAT1)
5. Water + PA(i-24:0/14:0) => Phosphate + DG(i-24:0/14:0/0:0); enzyme: Lipin 1 (LPIN1)
6. Heptadecanoyl-CoA + DG(i-24:0/14:0/0:0) => Coenzyme A + TG(i-24:0/14:0/17:0); enzyme: Diacylglycerol O-acyltransferase 1 (DGAT1)

Linked pathways
Glycolysis via Dihydroxyacetone phosphate

Proteins
Glycerol-3-phosphate dehydrogenase [NAD(+)], cytoplasmic (GPD1, Q5EA88); Dihydroxyacetone phosphate acyltransferase (GNPAT, A4IF87); Lipin 1 (LPIN1, E1BPE8); Diacylglycerol O-acyltransferase 1 (DGAT1, Q8MK44); 1-acyl-sn-glycerol-3-phosphate acyltransferase alpha (AGPAT1, Q95JH2)

Metabolites
Coenzyme A; DG(i-24:0/14:0/0:0); Dihydroxyacetone phosphate; Glycerol 3-phosphate; Heptadecanoyl-CoA; Hydrogen Ion; Isotetracosanoyl-CoA; LPA(i-24:0/0:0); NAD; NADH; PA(i-24:0/14:0); Phosphate; TG(i-24:0/14:0/17:0); Tetradecanoyl-CoA; Water

References
PMID 8944226